One subsystem of Path2Models BMID000000142449, a genome-scale metabolic model of Staphylococcus aureus subsp. aureus HO 5096 0412: 4 reactions and 6 genes.
The model assigns no subsystems; reactions are grouped by the KEGG pathway of their KEGG reaction, so a group may be only a fragment of its pathway. Arrows are two-way because the pipeline did not curate directions.

- H(+) + D-alanyl-D-alanine + ADP + phosphate <=> 2 D-alanine zwitterion + ATP in the intracellular. D-alanine:D-alanine ligase (ADP-forming) (EC 6.3.2.4), encoded by SAEMRSA15_19920.
- pyruvate + D-glutamate <=> D-alanine zwitterion + 2-oxoglutarate in the intracellular. D-Alanine:2-oxoglutarate aminotransferase (EC 2.6.1.21), encoded by SAEMRSA15_16580.
- D-alanine zwitterion <=> L-alanine zwitterion in the intracellular. alanine racemase (EC 5.1.1.1), encoded by SAEMRSA15_12620 or SAEMRSA15_19800.
- H(+) + diphosphate(3-) + AMP + O-D-alanyl-poly(ribitol phosphate) <=> D-alanine zwitterion + poly(ribitol phosphate) + ATP in the intracellular. D-Alanine:poly(ribitol phosphate) ligase (AMP-forming) (EC 6.1.1.13), encoded by SAEMRSA15_07620 or SAEMRSA15_07640.

Subsystem: D-Alanine metabolism